Shewanella_amazonensis_SB2B_SEED_model (yw595/SEED): Thiamin biosynthesis
Organism: Shewanella amazonensis SB2B
5 reactions and 3 genes.

1. 4-amino-5-hydroxymethyl-2-methylpyrimidine synthetase (rxn09997)
   H2O + AIR ⇌ 0.5 O2 + Phosphate + 2 H+ + Glycolaldehyde + Toxopyrimidine  (cytosol)
   Genes: peg.1750

2. ATP:4-amino-5-hydroxymethyl-2-methylpyrimidine 5-phosphotransferase (rxn02484), EC 2.7.1.49
   ATP + Toxopyrimidine ⇌ ADP + 4-Amino-5-phosphomethyl-2-methylpyrimidine  (cytosol)
   Genes: peg.1749

3. ATP:4-amino-2-methyl-5-phosphomethylpyrimidine phosphotransferase (rxn03108), EC 2.7.4.7
   ATP + 4-Amino-5-phosphomethyl-2-methylpyrimidine ⇌ ADP + 4-Amino-2-methyl-5-diphosphomethylpyrimidine  (cytosol)
   Genes: peg.1749

4. 2-Methyl-4-amino-5-hydroxymethylpyrimidine-diphosphate:4-methyl-5- (rxn02305), EC 2.5.1.3
   H+ + 4-Methyl-5--2-phosphoethyl-thiazole + 4-Amino-2-methyl-5-diphosphomethylpyrimidine ⇌ PPi + Thiamine phosphate  (cytosol)
   Genes: peg.1749

5. ATP:thiamin-phosphate phosphotransferase (rxn00438), EC 2.7.4.16
   ATP + Thiamine phosphate ⇌ ADP + TPP  (cytosol)
   Genes: peg.961

Genes: peg.1750, peg.1749, peg.961